Alcanivorax-pacificus (paromita98/RECONSTRUCTION-OF-GENOME-SCALE-METABOLIC-MODEL): tunicamycin biosynthesis
Organism: Isoalcanivorax pacificus
30 reactions and 1 gene.

reaction | equation | compartment | EC | gene rule | PMID
rxn00076_c0: NAD+ phosphohydrolase | H2O + NAD => 2 H+ + AMP + Nicotinamide ribonucleotide | cytosol | 3.6.1.23, 3.6.1.9, 3.6.1.19 | NZ_CP004387_1_87064_86627 | -
rxn01670_c0: Nicotinamide ribonucleotide phosphohydrolase | H2O + Nicotinamide ribonucleotide => Phosphate + N-Ribosylnicotinamide | cytosol | 3.1.3.5 | - | -
rxn00121_c0: FAD nucleotidohydrolase | H2O + FAD => 2 H+ + AMP + FMN | cytosol | 3.6.1.23, 3.6.1.9, 3.6.1.19 | NZ_CP004387_1_87064_86627 | -
rxn00132_c0: Adenosine 5'-monophosphate phosphohydrolase | H2O + AMP => Phosphate + Adenosine | cytosol | 3.1.3.5 | - | -
rxn00212_c0: UDP-glucose glucophosphohydrolase | H2O + UDP-glucose => 2 H+ + UMP + Glucose-1-phosphate | cytosol | 3.6.1.23, 3.6.1.9, 3.6.1.19 | NZ_CP004387_1_87064_86627 | -
rxn00708_c0: Uridine 5'-monophosphate phosphohydrolase | H2O + UMP => Phosphate + Uridine | cytosol | 3.1.3.5 | - | -
rxn00301_c0: GTP diphosphohydrolase (diphosphate-forming) | H2O + GTP => PPi + 2 H+ + GMP | cytosol | 3.6.1.23, 3.6.1.9, 3.6.1.19 | NZ_CP004387_1_87064_86627 | -
rxn00913_c0: Guanosine 5'-monophosphate phosphohydrolase | H2O + GMP => Phosphate + Guanosine | cytosol | 3.1.3.5 | - | -
rxn00359_c0: 3'-phosphoadenylyl-sulfate sulfohydrolase | H2O + 3-phosphoadenylylsulfate => 2 H+ + Adenosine 3-5-bisphosphate + Sulfate | cytosol | 3.6.1.23, 3.6.1.9, 3.6.1.19 | NZ_CP004387_1_87064_86627 | -
rxn00363_c0: Cytidine-5'-monophosphate phosphohydrolase | H2O + CMP => Phosphate + Cytidine | cytosol | 3.1.3.5 | - | -
rxn00463_c0: Uridine triphosphate pyrophosphohydrolase | H2O + UTP => PPi + 2 H+ + UMP | cytosol | 3.6.1.23, 3.6.1.9, 3.6.1.19 | NZ_CP004387_1_87064_86627 | -
rxn00514_c0: Inosine 5'-triphosphate pyrophosphohydrolase | H2O + ITP => PPi + 2 H+ + IMP | cytosol | 3.6.1.23, 3.6.1.9, 3.6.1.19 | NZ_CP004387_1_87064_86627 | -
rxn00831_c0: Inosine 5'-monophosphate phosphohydrolase | H2O + IMP => Phosphate + Inosine | cytosol | 3.1.3.5 | - | -
rxn01145_c0: Thymidylate 5'-phosphohydrolase | H2O + dTMP => Phosphate + Thymidine | cytosol | 3.1.3.5 | - | -
rxn01218_c0: 2'-Deoxycytidine 5'-monophosphate phosphohydrolase | H2O + dCMP => Phosphate + Deoxycytidine | cytosol | 3.1.3.5 | - | -
rxn01351_c0: 2'-Deoxyguanosine 5'-triphosphate diphosphohydrolase | H2O + dGTP => PPi + 2 H+ + dGMP | cytosol | 3.6.1.23, 3.6.1.9, 3.6.1.19 | NZ_CP004387_1_87064_86627 | -
rxn01445_c0: 2'-Deoxyguanosine 5'-monophosphate phosphohydrolase | H2O + dGMP => Phosphate + Deoxyguanosine | cytosol | 3.1.3.5 | - | -
rxn01507_c0: 2'-Deoxyadenosine 5'-monophosphate phosphohydrolase | H2O + dAMP => Phosphate + Deoxyadenosine | cytosol | 3.1.3.5 | - | -
rxn01519_c0: dUTP nucleotidohydrolase | H2O + dUTP => PPi + 2 H+ + dUMP | cytosol | 3.6.1.23, 3.6.1.9, 3.6.1.19 | NZ_CP004387_1_87064_86627 | -
rxn01521_c0: 2'-Deoxyuridine 5'-monophosphate phosphohydrolase | H2O + dUMP => Phosphate + Deoxyuridine | cytosol | 3.1.3.5 | - | -
rxn01962_c0: XTP pyrophosphohydrolase | H2O + XTP => PPi + 2 H+ + XMP | cytosol | 3.6.1.23, 3.6.1.9, 3.6.1.19 | NZ_CP004387_1_87064_86627 | -
rxn01961_c0: Xanthosine 5'-phosphate phosphohydrolase | H2O + XMP => Phosphate + Xanthosine | cytosol | 3.1.3.5 | - | -
rxn02154_c0: Deamino-NAD+ nucleotidohydrolase | H2O + Deamido-NAD => 2 H+ + AMP + Nicotinate ribonucleotide | cytosol | 3.6.1.23, 3.6.1.9, 3.6.1.19 | NZ_CP004387_1_87064_86627 | -
rxn02400_c0: Nicotinate D-ribonucleotide phosphohydrolase | H2O + Nicotinate ribonucleotide => Phosphate + Nicotinate D-ribonucleoside | cytosol | 3.1.3.5 | - | -
rxn02176_c0: Dephospho-CoA nucleotidohydrolase | H2O + Dephospho-CoA => 2 H+ + AMP + Phosphopantetheine | cytosol | 3.6.1.23, 3.6.1.9, 3.6.1.19 | NZ_CP004387_1_87064_86627 | -
rxn02518_c0: 2'-Deoxyinosine-5'-triphosphate pyrophosphohydrolase | H2O + dITP => PPi + 2 H+ + dIMP | cytosol | 3.6.1.23, 3.6.1.9, 3.6.1.19 | NZ_CP004387_1_87064_86627 | -
rxn09010_c0: 5'-nucleotidase (dIMP) | H2O + dIMP => Phosphate + Deoxyinosine | cytosol | 3.1.3.5 | - | -
rxn05050_c0: 5'-ribonucleotide phosphohydrolase | H2O + 5'-Ribonucleotide => Phosphate + H+ + Ribonucleoside | cytosol | 3.1.3.5 | - | -
rxn05763_c0: Dinucleotide nucleotidohydrolase | H2O + Dinucleotide => 2 Mononucleotide | cytosol | 3.6.1.23, 3.6.1.9, 3.6.1.19 | NZ_CP004387_1_87064_86627 | -
rxn11771_c0: inosine triphosphate pyrophosphatase | H2O + 6-Thioinosine-5'-triphosphate => PPi + H+ + 6-Thioinosine 5'-monophosphate | cytosol | 3.6.1.23, 3.6.1.9, 3.6.1.19 | NZ_CP004387_1_87064_86627 | -